Vitamin B6 metabolism in Eubacterium limosum KIST612
Subsystem of AGORA 1.03 Eubacterium limosum KIST612, a genome-scale metabolic model of Eubacterium limosum KIST612. It holds 10 reactions and 17 genes.

1. Erythrose 4-phosphate dehydrogenase (E4PD), EC 1.2.1.72
   D-Erythrose 4-phosphate + H2O + NAD+ <=> 4-Phospho-D-erythronate + 2 H+ + NADH  (cytosol)
   Genes: 903814.3.peg.621

2. Erythronate 4-phosphate (4per) dehydrogenase (PERD), EC 1.1.1.290
   4-Phospho-D-erythronate + NAD+ <=> H+ + NADH + 2-Oxo-3-hydroxy-4-phosphobutanoate  (cytosol)
   Genes: 903814.3.peg.1250 or 903814.3.peg.1302 or 903814.3.peg.407 or 903814.3.peg.4120 or 903814.3.peg.498 or 903814.3.peg.685

3. O-Phospho-4-hydroxy-L-threonine:2-oxoglutarate aminotransferase (OHPBAT), EC 2.6.1.52
   L-glutamate(1-) + 2-Oxo-3-hydroxy-4-phosphobutanoate <=> 2-Oxoglutarate + O-Phospho-4-hydroxy-L-threonine  (cytosol)
   Genes: 903814.3.peg.1397 or 903814.3.peg.1693 or 903814.3.peg.1865

4. 4-Hydroxy-L-threonine synthase (4HTHRS), EC 4.2.3, 4.2.3.1
   H2O + O-Phospho-4-hydroxy-L-threonine => 4-Hydroxy-L-threonine + phosphate  (cytosol)
   Genes: g.3647.peg.2643

5. NAD-dependent threonine 4-phosphate dehydrogenase (PHTHRDH)
   NAD+ + O-Phospho-4-hydroxy-L-threonine <=> 2-Amino-3-oxo-4-phosphonooxybutyrate + H+ + NADH  (cytosol)
   Genes: (g.3647.peg.398 or g.3647.peg.404) or (g.3647.peg.398 or g.3647.peg.404)

6. 4-hydroxythreonine-4-phosphate dehydrogenase (AMOPBHL)
   2-Amino-3-oxo-4-phosphonooxybutyrate + H+ => 3-Amino-2-oxopropyl phosphate + CO2  (cytosol)
   Genes: g.3647.peg.398 or g.3647.peg.404

7. Pyridoxine biosynthesis glutamine amidotransferase (PLPS)
   Glyceraldehyde 3-phosphate + L-glutamine + D-ribulose 5-phosphate(2-) => L-glutamate(1-) + 3 H2O + H+ + phosphate + Pyridoxal 5-phosphate  (cytosol)
   Genes: g.3647.peg.3361

8. Pyridoxamine Kinase (PYDAMK), EC 2.7.1.35
   ATP + Pyridoxamine => ADP + H+ + Pyridoxamine 5-phosphate  (cytosol)
   Genes: g.3647.peg.1982 or g.3647.peg.2194

9. Pyridoxal Kinase (PYDXK), EC 2.7.1.35
   ATP + Pyridoxal => ADP + H+ + Pyridoxal 5-phosphate  (cytosol)
   Genes: 903814.3.peg.2153

10. Pyridoxine Kinase (PYDXNK), EC 2.7.1.35
   ATP + Pyridoxine => ADP + H+ + Pyridoxine 5-phosphate  (cytosol)
   Genes: g.3647.peg.1982 or g.3647.peg.2194